AGORA2 Escherichia coli TW11681: Pyrimidine synthesis
Organism: Escherichia coli TW11681
23 reactions and 17 genes.

1. Carbamoyl-Phosphate Synthase (Glutamine-Hydrolysing) (CBPS), EC 6.3.5.5
   2 ATP + L-glutamine + H2O + Bicarbonate → 2 ADP + Carbamoyl phosphate + L-glutamate + 2 H+ + phosphate  (cytosol)
   Genes: 913088.3.2438_4.peg or 913088.3.2439_1.peg
   Rhea 18636; KEGG R00575; MetaNetX MNXR96485

2. aspartate carbamoyltransferase (ASPCT), EC 2.1.3.2
   L-aspartate + Carbamoyl phosphate → N-Carbamoyl-L-aspartate + H+ + phosphate  (cytosol)
   Genes: 913088.3.4452_5.peg
   Rhea 20016; KEGG R01397; MetaNetX MNXR96080

3. Dihydroorotase (DHORTS), EC 3.5.2.3
   (S)-dihydroorotate + H2O ⇌ N-Carbamoyl-L-aspartate + H+  (cytosol)
   Genes: 913088.3.2656_6.peg
   Rhea 24299; KEGG R01993; MetaNetX MNXR97428

4. CTP Synthase (Glutamine) (CTPS2), EC 6.3.4.2
   ATP + L-glutamine + H2O + UTP → ADP + CTP + L-glutamate + 2 H+ + phosphate  (cytosol)
   Genes: 913088.3.2020_19.peg
   Rhea 26429; KEGG R00573; MetaNetX MNXR96945

5. dihydoorotic acid dehydrogenase (quinone8) (DHORD2), EC 1.3.5.2
   (S)-dihydroorotate + Ubiquinone-8 → Orotate + Ubiquinol-8  (cytosol)
   Genes: 913088.3.1571_12.peg
   MetaNetX MNXR68704

6. Orotidine-5-phosphate pyrophosphate phosphoribosyltransferase (OROTPT), EC 2.4.2.10
   Orotate + 5-Phospho-alpha-D-ribose 1-diphosphate → Orotidine 5-phosphate + Diphosphate  (cytosol)
   Genes: 913088.3.627_13.peg
   MetaNetX MNXR69599

7. Orotidine-5-Phosphate Decarboxylase (OMPDC), EC 4.1.1.23
   H+ + Orotidine 5-phosphate → CO2 + UMP  (cytosol)
   Genes: 913088.3.3715_14.peg
   Rhea 11599; KEGG R00965; MetaNetX MNXR102190

8. dihydroorotic acid (menaquinone-8) (DHORD5), EC 1.3.5.2
   (S)-dihydroorotate + Menaquinone 8 → Menaquinol 8 + Orotate  (cytosol)
   Genes: 913088.3.1571_12.peg
   MetaNetX MNXR26702

9. Uridine Kinase (ATP:Uridine) (URIK1), EC 2.7.1.213, 2.7.1.48
   ATP + Uridine → ADP + H+ + UMP  (cytosol)
   Genes: ESG_RS0112665
   KEGG R00964; MetaNetX MNXR105162

10. cytidine kinase (dCTP:Cytidine) (URIK10), EC 2.7.1.48
   Cytidine + dCTP → CMP + dCDP + H+  (cytosol)
   Genes: ESG_RS0112665
   MetaNetX MNXR73903

11. cytidine kinase (dUTP:Cytidine) (URIK11), EC 2.7.1.48
   Cytidine + dUTP → CMP + dUDP + H+  (cytosol)
   Genes: ESG_RS0112665
   MetaNetX MNXR73904

12. cytidine kinase (dATP:Cytidine) (URIK12), EC 2.7.1.48
   Cytidine + dATP → CMP + dADP + H+  (cytosol)
   Genes: ESG_RS0112665
   MetaNetX MNXR59265

13. cytidine kinase (dGTP:Cytidine) (URIK13), EC 2.7.1.48
   Cytidine + dGTP → CMP + dGDP + H+  (cytosol)
   Genes: ESG_RS0112665
   MetaNetX MNXR73843

14. cytidine kinase (dTTP:Cytidine) (URIK14), EC 2.7.1.48
   Cytidine + dTTP → CMP + dTDP + H+  (cytosol)
   Genes: ESG_RS0112665
   MetaNetX MNXR73844

15. uridine kinase (GTP:Uridine) (URIK2), EC 2.7.1.48
   GTP + Uridine → GDP + H+ + UMP  (cytosol)
   Genes: ESG_RS0112665
   KEGG R00968; MetaNetX MNXR105163

16. uridine kinase (ITP:Uridine) (URIK3), EC 2.7.1.48
   ITP(3-) + Uridine → H+ + IDP(3-) + UMP  (cytosol)
   Genes: ESG_RS0112665
   KEGG R00970; MetaNetX MNXR105164

17. uridine kinase (UTP:Uridine) (URIK4), EC 2.7.1.48
   Uridine + UTP → H+ + UDP + UMP  (cytosol)
   Genes: ESG_RS0112665
   MetaNetX MNXR73712

18. uridine kinase (dCTP:Uridine) (URIK5), EC 2.7.1.48
   dCTP + Uridine → dCDP + H+ + UMP  (cytosol)
   Genes: ESG_RS0112665
   MetaNetX MNXR73895

19. uridine kinase (dUTP:Uridine) (URIK6), EC 2.7.1.48
   dUTP + Uridine → dUDP + H+ + UMP  (cytosol)
   Genes: ESG_RS0112665
   MetaNetX MNXR73896

20. uridine kinase (dATP:Uridine) (URIK7), EC 2.7.1.48
   dATP + Uridine → dADP + H+ + UMP  (cytosol)
   Genes: ESG_RS0112665
   MetaNetX MNXR59266

21. uridine kinase (dGTP:Uridine) (URIK8), EC 2.7.1.48
   dGTP + Uridine → dGDP + H+ + UMP  (cytosol)
   Genes: ESG_RS0112665
   MetaNetX MNXR73814

22. uridine kinase (dTTP:Uridine) (URIK9), EC 2.7.1.48
   dTTP + Uridine → dTDP + H+ + UMP  (cytosol)
   Genes: ESG_RS0112665
   MetaNetX MNXR73845

23. yUMP synthetase (YUMPS), EC 4.2.1.70
   alpha-D-Ribose 5-phosphate + uracil ⇌ H2O + Pseudouridine 5-phosphate  (cytosol)
   Genes: (ESG_RS0117395 and ESG_RS0123505) or (ESG_RS0122835 and ESG_RS0118460 and ESG_RS0112425 and ESG_RS0113775 and ESG_RS0113260 and ESG_RS0113015)
   MetaNetX MNXR70083